Pathway: Metabolic pathways - Tolumonas auensis (part 7 of 7)
KEGG pathway tau01100
Organism: Tolumonas auensis (Prokaryotes > Bacteria > other Gammaproteobacteria > Tolumonas)
Derived from the reference map by orthology, which does not show that the pathway is active here.

Further reactions
* sn-Glycerol 3-phosphate <=> Glycerone phosphate. sn-Glycerol 3-phosphate + NADP+ <=> Glycerone phosphate + NADPH + H+ (R00844, EC 1.1.1.94). Catalysed by glycerol-3-phosphate dehydrogenase (NAD(P)+): Tola_0509.
* sn-Glycerol 3-phosphate <=> Glycerol. ATP + Glycerol <=> ADP + sn-Glycerol 3-phosphate (R00847, EC 2.7.1.30). Catalysed by glycerol kinase: Tola_0068.
* sn-Glycerol 3-phosphate <=> Glycerone phosphate. sn-Glycerol 3-phosphate + FAD <=> Glycerone phosphate + FADH2 (R00848, EC 1.1.5.3). Catalysed by glycerol-3-phosphate dehydrogenase: Tola_0067; glycerol-3-phosphate dehydrogenase subunit C: Tola_0406.
* sn-Glycerol 3-phosphate <=> 1-Acyl-sn-glycerol 3-phosphate. Acyl phosphate + sn-Glycerol 3-phosphate <=> 1-Acyl-sn-glycerol 3-phosphate + Orthophosphate (R12241, EC 2.3.1.275). Catalysed by acyl phosphate:glycerol-3-phosphate acyltransferase: Tola_2667.
* 1,2-Diacyl-sn-glycerol <=> Phosphatidate. ATP + 1,2-Diacyl-sn-glycerol <=> ADP + Phosphatidate (R02240, EC 2.7.1.107). Catalysed by diacylglycerol kinase (ATP): Tola_1000.
* N-Acetyl-D-glucosamine 6-phosphate <=> D-Glucosamine 6-phosphate. N-Acetyl-D-glucosamine 6-phosphate + H2O <=> D-Glucosamine 6-phosphate + Acetate (R02059, EC 3.5.1.25). Catalysed by N-acetylglucosamine-6-phosphate deacetylase: Tola_2137.
* Lactosylceramide <=> Globotriaosylceramide. H2O + Globotriaosylceramide <=> D-Galactose + Lactosylceramide (R05961, EC 3.2.1.22). Catalysed by alpha-galactosidase: Tola_2124; alpha-galactosidase: Tola_2117.
* 5-Dehydro-4-deoxy-D-glucuronate <=> (4S)-4,6-Dihydroxy-2,5-dioxohexanoate (R04383, EC 5.3.1.17). Catalysed by 4-deoxy-L-threo-5-hexosulose-uronate ketol-isomerase: Tola_3048.
* Ethanolamine <=> Acetaldehyde. Ethanolamine <=> Acetaldehyde + Ammonia (R00749, EC 4.3.1.7). Catalysed by ethanolamine ammonia-lyase large subunit: Tola_1536; ethanolamine ammonia-lyase small subunit: Tola_1537.
* CDP-diacylglycerol <=> Phosphatidylglycerophosphate. CDP-diacylglycerol + sn-Glycerol 3-phosphate <=> CMP + Phosphatidylglycerophosphate (R01801, EC 2.7.8.5). Catalysed by CDP-diacylglycerol---glycerol-3-phosphate 3-phosphatidyltransferase: Tola_1549.
* Phosphatidylglycerophosphate <=> Phosphatidylglycerol. Phosphatidylglycerophosphate + H2O <=> Phosphatidylglycerol + Orthophosphate (R02029, EC 3.1.3.27). Catalysed by phosphatidylglycerophosphatase A: Tola_2519.
* Cardiolipin <=> Phosphatidylglycerol. 2 Phosphatidylglycerol <=> Cardiolipin + Glycerol (R07390, EC 2.7.8.-). Catalysed by cardiolipin synthase A/B: Tola_0635.
* D-Glucose 6-phosphate <=> D-Glucose. ATP + D-Glucose <=> ADP + D-Glucose 6-phosphate (R00299, EC 2.7.1.2). Catalysed by glucokinase: Tola_1021; glucokinase: Tola_1900.
* D-Glucose 6-phosphate <=> D-Fructose 6-phosphate (R00771, EC 5.3.1.9). Catalysed by glucose-6-phosphate isomerase: Tola_0281.
* D-Ornithine <=> 5-Amino-2-oxopentanoic acid. D-Ornithine + 2-Oxo acid <=> 5-Amino-2-oxopentanoic acid + D-Amino acid (R02459, EC 2.6.1.21). Catalysed by D-alanine transaminase: Tola_0563.
* Lactosylceramide <=> Glucosylceramide. Lactosylceramide + H2O <=> Glucosylceramide + D-Galactose (R03355, EC 3.2.1.23). Catalysed by beta-galactosidase: Tola_2910.
* Cys-Gly <=> Glycine + L-Cysteine. Cys-Gly + H2O <=> L-Cysteine + Glycine (R00899, EC 3.4.11.1, 3.4.11.2, 3.4.11.23). Catalysed by leucyl aminopeptidase: Tola_0551; aminopeptidase N: Tola_1546; PepB aminopeptidase: Tola_2013.
* Glutathione <=> R-S-Glutathione. RX + Glutathione <=> Halide + R-S-Glutathione (R03522, EC 2.5.1.18). Catalysed by glutathione S-transferase: Tola_0168, Tola_0790.
* R-S-Cysteinylglycine <=> S-Substituted L-cysteine. R-S-Cysteinylglycine + H2O <=> S-Substituted L-cysteine + Glycine (R04951, EC 3.4.11.1, 3.4.11.2, 3.4.11.23). Catalysed by leucyl aminopeptidase: Tola_0551; aminopeptidase N: Tola_1546; PepB aminopeptidase: Tola_2013.
* (R,R)-Tartaric acid <=> Oxaloacetate. (R,R)-Tartaric acid <=> Oxaloacetate + H2O (R00339, EC 4.2.1.32). Catalysed by L(+)-tartrate dehydratase alpha subunit: Tola_0413; L(+)-tartrate dehydratase beta subunit: Tola_0414.
* 4-Hydroxy-2-oxoglutarate <=> Glyoxylate. 4-Hydroxy-2-oxoglutarate <=> Pyruvate + Glyoxylate (R00470, EC 4.1.3.42). Catalysed by 2-dehydro-3-deoxyphosphogluconate aldolase / (4S)-4-hydroxy-2-oxoglutarate aldolase: Tola_0229, Tola_0776, Tola_1796, Tola_3047.
* L-Asparagine <=> L-Aspartate. L-Asparagine + H2O <=> L-Aspartate + Ammonia (R00485, EC 3.5.1.1). Catalysed by L-asparaginase: Tola_2693.
* L-Asparagine <=> L-Aspartate. ATP + L-Aspartate + L-Glutamine + H2O <=> AMP + Diphosphate + L-Asparagine + L-Glutamate (R00578, EC 6.3.5.4). Catalysed by asparagine synthase (glutamine-hydrolysing): Tola_2208.
* ITP <=> IMP. ITP + H2O <=> IMP + Diphosphate (R00720, EC 3.6.1.66). Catalysed by XTP/dITP diphosphohydrolase: Tola_0961; nucleoside triphosphate diphosphatase: Tola_2744.
* ITP <=> IDP. ATP + IDP <=> ADP + ITP (R00722, EC 2.7.4.6). Catalysed by nucleoside-diphosphate kinase: Tola_2012.
* Ethanol <=> Acetaldehyde. Ethanol + NAD+ <=> Acetaldehyde + NADH + H+ (R00754, EC 1.1.1.1). Catalysed by S-(hydroxymethyl)glutathione dehydrogenase / alcohol dehydrogenase: Tola_2876; acetaldehyde dehydrogenase / alcohol dehydrogenase: Tola_2176.
* Maltose 6'-phosphate <=> D-Glucose 6-phosphate. H2O + Maltose 6'-phosphate <=> D-Glucose + D-Glucose 6-phosphate (R00838, EC 3.2.1.122). Catalysed by maltose-6'-phosphate glucosidase: Tola_2655.
* Mannitol <=> D-Fructose. Mannitol + NAD+ <=> D-Fructose + NADH + H+ (R00868, EC 1.1.1.11). Catalysed by D-arabinitol 4-dehydrogenase: Tola_3084.
* D-Ribose <=> D-Ribose 5-phosphate. ATP + D-Ribose <=> ADP + D-Ribose 5-phosphate (R01051, EC 2.7.1.15). Catalysed by ribokinase: Tola_0570.
* ADP-ribose <=> D-Ribose 5-phosphate. ADP-ribose + H2O <=> AMP + D-Ribose 5-phosphate (R01054, EC 3.6.1.13, 3.6.1.-). Catalysed by ADP-ribose diphosphatase: Tola_0392, Tola_1582; ADP compounds hydrolase: Tola_0371.
* Butanal <=> Butanoyl-CoA. Butanal + CoA + NAD+ <=> Butanoyl-CoA + NADH + H+ (R01172, EC 1.2.1.10). Catalysed by acetaldehyde dehydrogenase / alcohol dehydrogenase: Tola_2176.
* O-Acetyl-L-homoserine <=> L-Homocysteine. O-Acetyl-L-homoserine + Hydrogen sulfide <=> L-Homocysteine + Acetate (R01287, EC 2.5.1.49). Catalysed by O-acetylhomoserine (thiol)-lyase: Tola_0169.
* D-Xylose <=> D-Xylulose (R01432, EC 5.3.1.5). Catalysed by xylose isomerase: Tola_1944.
* Cob(I)alamin <=> Cobamide coenzyme. ATP + Cob(I)alamin <=> Triphosphate + Cobamide coenzyme (R01492, EC 2.5.1.17). Catalysed by cob(I)alamin adenosyltransferase: Tola_2007.
* Deoxycytidine <=> dCMP. dCMP + H2O <=> Deoxycytidine + Orthophosphate (R01664, EC 3.1.3.5, 3.1.3.89, 3.1.3.-). Catalysed by 5'-nucleotidase: Tola_0807; 5'/3'-nucleotidase: Tola_2737; 5'-deoxynucleotidase: Tola_2690; pyrimidine 5'-nucleotidase: Tola_1065.
* Pyridoxal <=> Pyridoxamine. Pyridoxamine + H2O + Oxygen <=> Pyridoxal + Ammonia + Hydrogen peroxide (R01710, EC 1.4.3.5). Catalysed by pyridoxamine 5'-phosphate oxidase: Tola_0601.
* Pyridoxal <=> Pyridoxine. Pyridoxine + Oxygen <=> Pyridoxal + Hydrogen peroxide (R01711, EC 1.4.3.5). Catalysed by pyridoxamine 5'-phosphate oxidase: Tola_0601.
* 2-Keto-D-gluconic acid <=> D-Gluconic acid. D-Gluconic acid + NADP+ <=> 2-Keto-D-gluconic acid + NADPH + H+ (R01739, EC 1.1.1.215). Catalysed by glyoxylate/hydroxypyruvate/2-ketogluconate reductase: Tola_1780, Tola_1794.
* O-Acetyl-L-homoserine <=> L-Homoserine. Acetyl-CoA + L-Homoserine <=> CoA + O-Acetyl-L-homoserine (R01776, EC 2.3.1.31). Catalysed by homoserine O-succinyltransferase/O-acetyltransferase: Tola_2128.
* O-Acetyl-L-homoserine <=> L-Homocysteine. O-Acetyl-L-homoserine + Thiosulfate + Thioredoxin + H+ <=> L-Homocysteine + Sulfite + Thioredoxin disulfide + Acetate (R02026). Catalysed by cystathionine gamma-synthase: Tola_0128; O-acetylhomoserine (thiol)-lyase: Tola_0169.
* Mannitol <=> D-Mannitol 1-phosphate. D-Mannitol 1-phosphate + H2O <=> Mannitol + Orthophosphate (R02167, EC 3.1.3.22). Catalysed by mannitol-1-/sugar-/sorbitol-6-phosphatase: Tola_2350; mannitol-1-/sugar-/sorbitol-6-/2-deoxyglucose-6-phosphatase: Tola_1391.
* D-Mannitol 1-phosphate <=> D-Fructose 6-phosphate. D-Mannitol 1-phosphate + NAD+ <=> D-Fructose 6-phosphate + NADH + H+ (R00758, EC 1.1.1.17). Catalysed by mannitol-1-phosphate 5-dehydrogenase: Tola_0284.
* (S)-Lactaldehyde <=> Methylglyoxal. (S)-Lactaldehyde + NAD+ <=> Methylglyoxal + NADH + H+ (R10715, EC 1.1.1.6). Catalysed by glycerol dehydrogenase: Tola_1892.
* Nicotinamide-beta-riboside <=> Nicotinamide. Nicotinamide-beta-riboside + Orthophosphate <=> Nicotinamide + alpha-D-Ribose 1-phosphate (R02294, EC 2.4.2.1). Catalysed by purine-nucleoside phosphorylase: Tola_2597.
* Nicotinamide-beta-riboside <=> Nicotinamide D-ribonucleotide. Nicotinamide D-ribonucleotide + H2O <=> Nicotinamide-beta-riboside + Orthophosphate (R02323, EC 3.1.3.5). Catalysed by 5'-nucleotidase: Tola_0807; 5'/3'-nucleotidase: Tola_2737.
* Nicotinamide D-ribonucleotide <=> NAD+. NAD+ + H2O <=> AMP + Nicotinamide D-ribonucleotide (R00103, EC 3.6.1.9). Catalysed by nucleoside triphosphate diphosphatase: Tola_2744.
* Nicotinamide D-ribonucleotide <=> NAD+. ATP + Nicotinamide D-ribonucleotide <=> Diphosphate + NAD+ (R00137, EC 2.7.7.18). Catalysed by nicotinate-nucleotide adenylyltransferase: Tola_0585.
* Nicotinamide D-ribonucleotide <=> Nicotinate D-ribonucleotide. Nicotinamide D-ribonucleotide + H2O <=> Nicotinate D-ribonucleotide + Ammonia (R02322, EC 3.5.1.42). Catalysed by nicotinamide-nucleotide amidase: Tola_2732.
* Propane-1,2-diol <=> Propanal. Propane-1,2-diol <=> Propanal + H2O (R02376, EC 4.2.1.28). Catalysed by propanediol dehydratase large subunit: Tola_1686; propanediol dehydratase medium subunit: Tola_1687; propanediol dehydratase small subunit: Tola_1688.
* Propane-1-ol <=> Propanal. Propane-1-ol + NAD+ <=> Propanal + NADH + H+ (R02377, EC 1.1.1.202). Catalysed by 1-propanol dehydrogenase: Tola_1698.
* L-Rhamnose <=> L-Rhamnulose (R02437, EC 5.3.1.14). Catalysed by L-rhamnose isomerase: Tola_1042.
* L-Rhamnulose <=> L-Rhamnulose 1-phosphate. ATP + L-Rhamnulose <=> ADP + L-Rhamnulose 1-phosphate (R03014, EC 2.7.1.5). Catalysed by rhamnulokinase: Tola_1043.
* L-Rhamnulose 1-phosphate <=> Glycerone phosphate. L-Rhamnulose 1-phosphate <=> Glycerone phosphate + (S)-Lactaldehyde (R02263, EC 4.1.2.19). Catalysed by rhamnulose-1-phosphate aldolase: Tola_1034.
* L-Rhamnonate <=> 2-Dehydro-3-deoxy-L-rhamnonate. L-Rhamnonate <=> 2-Dehydro-3-deoxy-L-rhamnonate + H2O (R03774, EC 4.2.1.90). Catalysed by L-rhamnonate dehydratase: Tola_1175.
* 2-Dehydro-3-deoxy-L-rhamnonate <=> (S)-Lactaldehyde. 2-Dehydro-3-deoxy-L-rhamnonate <=> (S)-Lactaldehyde + Pyruvate (R02261, EC 4.1.2.53). Catalysed by 2-dehydro-3-deoxy-L-rhamnonate aldolase: Tola_1177.
* Deoxycytidine <=> Deoxyuridine. Deoxycytidine + H2O <=> Deoxyuridine + Ammonia (R02485, EC 3.5.4.5). Catalysed by cytidine deaminase: Tola_0163.
* Deoxyuridine <=> dUMP. dUMP + H2O <=> Deoxyuridine + Orthophosphate (R02102, EC 3.1.3.5, 3.1.3.89, 3.1.3.-). Catalysed by 5'-nucleotidase: Tola_0807; 5'/3'-nucleotidase: Tola_2737; 5'-deoxynucleotidase: Tola_2690; pyrimidine 5'-nucleotidase: Tola_1065.
* Deoxyuridine <=> Uracil. Deoxyuridine + Orthophosphate <=> Uracil + 2-Deoxy-D-ribose 1-phosphate (R02484, EC 2.4.2.1). Catalysed by purine-nucleoside phosphorylase: Tola_2597.
* (R)-Lactaldehyde <=> Methylglyoxal. (R)-Lactaldehyde + NAD+ <=> Methylglyoxal + NADH + H+ (R02527, EC 1.1.1.79). Catalysed by glyoxylate/hydroxypyruvate reductase: Tola_0642.
* (R)-S-Lactoylglutathione <=> Methylglyoxal. (R)-S-Lactoylglutathione <=> Glutathione + Methylglyoxal (R02530, EC 4.4.1.5). Catalysed by lactoylglutathione lyase: Tola_1442.
* Mannitol <=> D-Mannitol 1-phosphate. Protein N(pi)-phospho-L-histidine + Mannitol <=> Protein histidine + D-Mannitol 1-phosphate (R02704, EC 2.7.1.197). Catalysed by mannitol PTS system EIICBA or EIICB component: Tola_0283.
* beta-D-Fructose 6-phosphate <=> alpha-D-Glucose 6-phosphate. alpha-D-Glucose 6-phosphate <=> beta-D-Fructose 6-phosphate (R02740, EC 5.3.1.9). Catalysed by glucose-6-phosphate isomerase: Tola_0281.
* 2-Deoxy-D-ribose 1-phosphate <=> 2-Deoxy-D-ribose 5-phosphate (R02749, EC 5.4.2.7). Catalysed by phosphopentomutase: Tola_2598.
* 2-Deoxy-D-ribose 5-phosphate <=> D-Glyceraldehyde 3-phosphate. 2-Deoxy-D-ribose 5-phosphate <=> D-Glyceraldehyde 3-phosphate + Acetaldehyde (R01066, EC 4.1.2.4). Catalysed by deoxyribose-phosphate aldolase: Tola_2600.
* 2-Deoxy-D-ribose 5-phosphate <=> Deoxyribose. 2-Deoxy-D-ribose 5-phosphate + ADP <=> Deoxyribose + ATP (R02750, EC 2.7.1.15). Catalysed by ribokinase: Tola_0570.
* 3-Oxoacyl-[acyl-carrier protein] <=> (3R)-3-Hydroxyacyl-[acyl-carrier protein]. (3R)-3-Hydroxyacyl-[acyl-carrier protein] + NADP+ <=> 3-Oxoacyl-[acyl-carrier protein] + NADPH + H+ (R02767, EC 1.1.1.100). Catalysed by 3-oxoacyl-[acyl-carrier protein] reductase: Tola_2192.
* (3R)-3-Hydroxyacyl-[acyl-carrier protein] <=> trans-2,3-Dehydroacyl-[acyl-carrier protein]. (3R)-3-Hydroxyacyl-[acyl-carrier protein] <=> trans-2,3-Dehydroacyl-[acyl-carrier protein] + H2O (R10208, EC 4.2.1.59). Catalysed by 3-hydroxyacyl-[acyl-carrier protein] dehydratase / trans-2-decenoyl-[acyl-carrier protein] isomerase: Tola_1422; 3-hydroxyacyl-[acyl-carrier-protein] dehydratase: Tola_2100.
* UDP-N-acetylmuramoyl-L-alanine <=> UDP-N-acetylmuramoyl-L-alanyl-D-glutamate. ATP + UDP-N-acetylmuramoyl-L-alanine + D-Glutamate <=> ADP + Orthophosphate + UDP-N-acetylmuramoyl-L-alanyl-D-glutamate (R02783, EC 6.3.2.9). Catalysed by UDP-N-acetylmuramoylalanine--D-glutamate ligase: Tola_0523.
* UDP-N-acetylmuramoyl-L-alanyl-gamma-D-glutamyl-L-lysine <=> UDPMurNAc(oyl-L-Ala-D-gamma-Glu-L-Lys-D-Ala-D-Ala). ATP + UDP-N-acetylmuramoyl-L-alanyl-gamma-D-glutamyl-L-lysine + D-Alanyl-D-alanine <=> ADP + Orthophosphate + UDPMurNAc(oyl-L-Ala-D-gamma-Glu-L-Lys-D-Ala-D-Ala) (R04573, EC 6.3.2.10). Catalysed by UDP-N-acetylmuramoyl-tripeptide--D-alanyl-D-alanine ligase: Tola_0521.
* UDPMurNAc(oyl-L-Ala-D-gamma-Glu-L-Lys-D-Ala-D-Ala) <=> MurAc(oyl-L-Ala-D-gamma-Glu-L-Lys-D-Ala-D-Ala)-diphospho-undecaprenol. UDPMurNAc(oyl-L-Ala-D-gamma-Glu-L-Lys-D-Ala-D-Ala) + di-trans,poly-cis-Undecaprenyl phosphate <=> UMP + MurAc(oyl-L-Ala-D-gamma-Glu-L-Lys-D-Ala-D-Ala)-diphospho-undecaprenol (R05629, EC 2.7.8.13). Catalysed by phospho-N-acetylmuramoyl-pentapeptide-transferase: Tola_0522.
* MurAc(oyl-L-Ala-D-gamma-Glu-L-Lys-D-Ala-D-Ala)-diphospho-undecaprenol <=> Undecaprenyl-diphospho-N-acetylmuramoyl-(N-acetylglucosamine)-L-alanyl-gamma-D-glutamyl-L-lysyl-D-alanyl-D-alanine. MurAc(oyl-L-Ala-D-gamma-Glu-L-Lys-D-Ala-D-Ala)-diphospho-undecaprenol + UDP-N-acetyl-alpha-D-glucosamine <=> Undecaprenyl-diphospho-N-acetylmuramoyl-(N-acetylglucosamine)-L-alanyl-gamma-D-glutamyl-L-lysyl-D-alanyl-D-alanine + UDP (R05662, EC 2.4.1.227). Catalysed by UDP-N-acetylglucosamine--N-acetylmuramyl-(pentapeptide) pyrophosphoryl-undecaprenol N-acetylglucosamine transferase: Tola_0525.
* XTP <=> Xanthosine 5'-phosphate. XTP + H2O <=> Xanthosine 5'-phosphate + Diphosphate (R02720, EC 3.6.1.66). Catalysed by XTP/dITP diphosphohydrolase: Tola_0961.
* Pantetheine <=> Pantetheine 4'-phosphate. ATP + Pantetheine <=> ADP + Pantetheine 4'-phosphate (R02971, EC 2.7.1.33). Catalysed by type I pantothenate kinase: Tola_2791.
* 3-Mercaptolactate <=> Mercaptopyruvate. 3-Mercaptolactate + NAD+ <=> Mercaptopyruvate + NADH + H+ (R03104, EC 1.1.1.27). Catalysed by L-lactate dehydrogenase: Tola_1750.
* UDP-N-acetylmuramoyl-L-alanine <=> UDP-N-acetylmuramate. ATP + UDP-N-acetylmuramate + L-Alanine <=> ADP + Orthophosphate + UDP-N-acetylmuramoyl-L-alanine (R03193, EC 6.3.2.8). Catalysed by UDP-N-acetylmuramate--alanine ligase: Tola_0526.
* O-Acetyl-L-homoserine <=> L-Cystathionine. O-Acetyl-L-homoserine + L-Cysteine <=> L-Cystathionine + Acetate (R03217, EC 2.5.1.48). Catalysed by cystathionine gamma-synthase: Tola_0128.
* 2-Carboxy-2,5-dihydro-5-oxofuran-2-acetate <=> 2-Oxo-2,3-dihydrofuran-5-acetate. 2-Carboxy-2,5-dihydro-5-oxofuran-2-acetate <=> 2-Oxo-2,3-dihydrofuran-5-acetate + CO2 (R03470, EC 4.1.1.44). Catalysed by 4-carboxymuconolactone decarboxylase: Tola_1331, Tola_1504.
* 3'-AMP <=> Adenosine. 3'-AMP + H2O <=> Adenosine + Orthophosphate (R01562, EC 3.1.3.6). Catalysed by 5'/3'-nucleotidase: Tola_2737.
* 3'-UMP <=> Uridine. 3'-UMP + H2O <=> Uridine + Orthophosphate (R01877, EC 3.1.3.6). Catalysed by 5'/3'-nucleotidase: Tola_2737.
* Carbamate <=> Carbamoyl phosphate. ATP + Carbamate <=> ADP + Carbamoyl phosphate (R01395, EC 2.7.2.2, 6.3.5.5). Catalysed by carbamate kinase: Tola_2457; carbamoyl-phosphate synthase large subunit: Tola_1027; carbamoyl-phosphate synthase small subunit: Tola_1026.
* D-Allose <=> D-Allose 6-phosphate. ATP + D-Allose <=> ADP + D-Allose 6-phosphate (R03576, EC 2.7.1.55). Catalysed by allose kinase: Tola_1970.
* D-Allose 6-phosphate <=> D-Allulose 6-phosphate (R09030, EC 5.3.1.6). Catalysed by ribose 5-phosphate isomerase B: Tola_1979.
* D-Allulose 6-phosphate <=> D-Fructose 6-phosphate (R09031, EC 5.1.3.-). Catalysed by D-allulose-6-phosphate 3-epimerase: Tola_1971.
* L-Selenocysteine <=> L-Alanine + Hydrogen selenide. L-Selenocysteine + Reduced acceptor <=> Hydrogen selenide + L-Alanine + Acceptor (R03599, EC 4.4.1.16). Catalysed by cysteine desulfurase / selenocysteine lyase: Tola_0268.
* Glutaminyl-tRNA <=> L-Glutamine. ATP + L-Glutamine + tRNA(Gln) <=> AMP + Diphosphate + Glutaminyl-tRNA (R03652, EC 6.1.1.18). Catalysed by glutaminyl-tRNA synthetase: Tola_2134.
* Phylloquinone <=> Phylloquinol. Phylloquinone + NADH + H+ <=> Phylloquinol + NAD+ (R03816, EC 1.6.5.2). Catalysed by NAD(P)H dehydrogenase (quinone): Tola_0084.
* 3'-CMP <=> Cytidine. 3'-CMP + H2O <=> Cytidine + Orthophosphate (R02370, EC 3.1.3.6). Catalysed by 5'/3'-nucleotidase: Tola_2737.
* alpha-D-Galactosyl-(1->4)-beta-D-galactosyl-(1->4)-beta-D-glucosyl-(1<->1)-ceramide <=> Lactosylceramide. alpha-D-Galactosyl-(1->4)-beta-D-galactosyl-(1->4)-beta-D-glucosyl-(1<->1)-ceramide + H2O <=> D-Galactose + Lactosylceramide (R03618, EC 3.2.1.22). Catalysed by alpha-galactosidase: Tola_2124; alpha-galactosidase: Tola_2117.
* L-Selenocysteine <=> L-Selenocystathionine. O-Phosphorylhomoserine + L-Selenocysteine <=> L-Selenocystathionine + Orthophosphate (R04944, EC 2.5.1.48). Catalysed by cystathionine gamma-synthase: Tola_0128.
* L-Selenocystathionine <=> Selenohomocysteine. L-Selenocystathionine + H2O <=> Selenohomocysteine + Ammonia + Pyruvate (R04941, EC 4.4.1.13). Catalysed by cysteine-S-conjugate beta-lyase: Tola_1379, Tola_1853.
* Selenohomocysteine <=> L-Selenomethionine. Selenohomocysteine + 5-Methyltetrahydropteroyltri-L-glutamate <=> L-Selenomethionine + Tetrahydropteroyltri-L-glutamate (R09365, EC 2.1.1.13, 2.1.1.14). Catalysed by 5-methyltetrahydrofolate--homocysteine methyltransferase: Tola_2127; 5-methyltetrahydropteroyltriglutamate--homocysteine methyltransferase: Tola_2944.
* L-Selenomethionine <=> Selenomethionyl-tRNA(Met). ATP + L-Selenomethionine + tRNA(Met) <=> AMP + Diphosphate + Selenomethionyl-tRNA(Met) (R04773, EC 6.1.1.10). Catalysed by methionyl-tRNA synthetase: Tola_1531.
* L-Selenocysteine <=> L-Selenocystathionine. O-Succinyl-L-homoserine + L-Selenocysteine <=> L-Selenocystathionine + Succinate (R04946, EC 2.5.1.48). Catalysed by cystathionine gamma-synthase: Tola_0128.
* D-Urobilinogen <=> Bilirubin beta-diglucuronide. Bilirubin beta-diglucuronide + 2 H2O + 3 Reduced acceptor <=> D-Urobilinogen + 2 D-Glucuronate + 3 Acceptor (R04979, EC 3.2.1.31). Catalysed by beta-glucuronidase: Tola_2896.
* Guanosine 3'-phosphate <=> Guanosine. Guanosine 3'-phosphate + H2O <=> Guanosine + Orthophosphate (R02148, EC 3.1.3.6). Catalysed by 5'/3'-nucleotidase: Tola_2737.
* trans-3-Chloroallyl aldehyde <=> trans-3-Chloro-2-propene-1-ol. trans-3-Chloro-2-propene-1-ol + NAD+ <=> trans-3-Chloroallyl aldehyde + NADH + H+ (R05233, EC 1.1.1.1). Catalysed by S-(hydroxymethyl)glutathione dehydrogenase / alcohol dehydrogenase: Tola_2876; acetaldehyde dehydrogenase / alcohol dehydrogenase: Tola_2176.
* cis-3-Chloroallyl aldehyde <=> cis-3-Chloro-2-propene-1-ol. cis-3-Chloro-2-propene-1-ol + NAD+ <=> cis-3-Chloroallyl aldehyde + NADH + H+ (R05234, EC 1.1.1.1). Catalysed by S-(hydroxymethyl)glutathione dehydrogenase / alcohol dehydrogenase: Tola_2876; acetaldehyde dehydrogenase / alcohol dehydrogenase: Tola_2176.
* cis-2-Chloro-4-carboxymethylenebut-2-en-1,4-olide <=> 2-Chloromaleylacetate. cis-2-Chloro-4-carboxymethylenebut-2-en-1,4-olide + H2O <=> 2-Chloromaleylacetate (R05511, EC 3.1.1.45). Catalysed by carboxymethylenebutenolidase: Tola_1754.
* D-Arabitol <=> D-Xylulose. D-Arabitol + NAD+ <=> D-Xylulose + NADH + H+ (R05604, EC 1.1.1.11). Catalysed by D-arabinitol 4-dehydrogenase: Tola_3084.
* D-Galactarate <=> 5-Dehydro-4-deoxy-D-glucarate. D-Galactarate <=> 5-Dehydro-4-deoxy-D-glucarate + H2O (R05608, EC 4.2.1.42). Catalysed by galactarate dehydratase: Tola_2585.
* Reduced riboflavin <=> Riboflavin. Reduced riboflavin + NADP+ <=> Riboflavin + NADPH + H+ (R05707, EC 1.5.1.41). Catalysed by NAD(P)H-flavin reductase: Tola_2976.
* Cobalt-precorrin 3 <=> Cobalt-precorrin 4. Cobalt-precorrin 3 + S-Adenosyl-L-methionine <=> Cobalt-precorrin 4 + S-Adenosyl-L-homocysteine (R05809, EC 2.1.1.131). Catalysed by precorrin-3B C17-methyltransferase / cobalt-factor III methyltransferase: Tola_1673.
* D-Sorbitol <=> Sorbitol 6-phosphate. Protein N(pi)-phospho-L-histidine + D-Sorbitol <=> Protein histidine + Sorbitol 6-phosphate (R05820, EC 2.7.1.198). Catalysed by glucitol/sorbitol PTS system EIIA component: Tola_0244, Tola_1876; glucitol/sorbitol PTS system EIIB component: Tola_0243, Tola_1877; glucitol/sorbitol PTS system EIIC component: Tola_0242, Tola_1878.
* 4-Fluoromuconolactone <=> 2-Maleylacetate. 4-Fluoromuconolactone + H2O <=> 2-Maleylacetate + Hydrofluoric acid (R08121, EC 3.1.1.45). Catalysed by carboxymethylenebutenolidase: Tola_1754.
* Reduced riboflavin <=> Riboflavin. Reduced riboflavin + NAD+ <=> Riboflavin + NADH + H+ (R09750, EC 1.5.1.41). Catalysed by NAD(P)H-flavin reductase: Tola_2976.
* scyllo-Inositol <=> 2,4,6/3,5-Pentahydroxycyclohexanone. scyllo-Inositol + NADP+ <=> 2,4,6/3,5-Pentahydroxycyclohexanone + NADPH + H+ (R09954, EC 1.1.1.-). Catalysed by scyllo-inositol 2-dehydrogenase (NADP+): Tola_1316, Tola_1888.
* Linamarin <=> Acetone cyanohydrin. Linamarin + H2O <=> Acetone cyanohydrin + beta-D-Glucose (R10040, EC 3.2.1.21). Catalysed by beta-glucosidase: Tola_1517, Tola_1809.
* Propane-1,2-diol <=> Hydroxyacetone. Propane-1,2-diol + NAD+ <=> Hydroxyacetone + NADH + H+ (R10717, EC 1.1.1.6). Catalysed by glycerol dehydrogenase: Tola_1892.
* (S)-2-Aminobutanoate <=> 2-Oxobutanoate. (S)-2-Aminobutanoate + 2-Oxoglutarate <=> 2-Oxobutanoate + L-Glutamate (R10991, EC 2.6.1.42). Catalysed by branched-chain amino acid aminotransferase: Tola_3092.
* (S)-2-Aminobutanoate <=> gamma-L-Glutamyl-L-2-aminobutyrate. ATP + L-Glutamate + (S)-2-Aminobutanoate <=> ADP + Orthophosphate + gamma-L-Glutamyl-L-2-aminobutyrate (R10993, EC 6.3.2.2). Catalysed by glutamate---cysteine ligase: Tola_0210.
* gamma-L-Glutamyl-L-2-aminobutyrate <=> Ophthalmate. ATP + gamma-L-Glutamyl-L-2-aminobutyrate + Glycine <=> ADP + Orthophosphate + Ophthalmate (R10994, EC 6.3.2.3). Catalysed by glutathione synthase: Tola_1250.
* Oxamate <=> Oxalate. Oxamate + H2O <=> Oxalate + Ammonia (R11617, EC 3.5.1.126). Catalysed by oxamate amidohydrolase: Tola_1957.
* H. pylori KDO2-lipid IVA <=> Stearoyl-KDO2-lipid IVA. Octadecanoyl-[acyl-carrier protein] + H. pylori KDO2-lipid IVA <=> Stearoyl-KDO2-lipid IVA + Acyl-carrier protein (R12193, EC 2.3.1.-). Catalysed by Kdo2-lipid IVA lauroyltransferase/acyltransferase: Tola_0383.
* Acyl-[acyl-carrier protein] <=> Acyl phosphate. Acyl-[acyl-carrier protein] + Orthophosphate <=> Acyl phosphate + Acyl-carrier protein (R12240, EC 2.3.1.274). Catalysed by phosphate acyltransferase: Tola_2195.
* Daidzin <=> Daidzein. Daidzin + H2O <=> Daidzein + beta-D-Glucose (R13051, EC 3.2.1.21). Catalysed by beta-glucosidase: Tola_1517, Tola_1809.
* Acyl-[acyl-carrier protein] + Malonyl-[acyl-carrier protein] <=> 3-Oxoacyl-[acyl-carrier protein] + CO2 + Acyl-carrier protein (R02768, EC 2.3.1.179, 2.3.1.41). Catalysed by 3-oxoacyl-[acyl-carrier-protein] synthase I: Tola_1573; 3-oxoacyl-[acyl-carrier-protein] synthase II: Tola_2003, Tola_2190.

Other genes on the map
* Tola_2708: cytochrome bd-I ubiquinol oxidase subunit X [K00424; EC 7.1.1.7]
* Tola_3139: F-type H+-transporting ATPase subunit a [K02108]
* Tola_3137: F-type H+-transporting ATPase subunit b [K02109]
* Tola_3138: F-type H+-transporting ATPase subunit c [K02110]
* Tola_3135: F-type H+/Na+-transporting ATPase subunit alpha [K02111; EC 7.1.2.2, 7.2.2.1]
* Tola_3133: F-type H+/Na+-transporting ATPase subunit beta [K02112; EC 7.1.2.2, 7.2.2.1]
* Tola_3136: F-type H+-transporting ATPase subunit delta [K02113]
* Tola_3132: F-type H+-transporting ATPase subunit epsilon [K02114]
* Tola_3134: F-type H+-transporting ATPase subunit gamma [K02115]
* Tola_2084: cytochrome o ubiquinol oxidase subunit III [K02299]
* Tola_2083: cytochrome o ubiquinol oxidase subunit IV [K02300]
* Tola_1829: L-fucose mutarotase [K02431; EC 5.1.3.29]
* Tola_2136: glucosamine-6-phosphate deaminase [K02564; EC 3.5.99.6]
* Tola_0030: lipopolysaccharide heptosyltransferase II [K02843; EC 2.4.99.24]
* Tola_0031: O-antigen ligase [K02847; EC 2.4.99.26]
* Tola_0519: Peptidoglycan glycosyltransferase [K03587; EC 3.4.16.4]
* Tola_1081: peptidoglycan glycosyltransferase [K03814; EC 2.4.99.28]
* Tola_1540: NADH:quinone reductase (non-electrogenic) [K03885; EC 1.6.5.9]
* Tola_0792: penicillin-binding protein 1B [K05365; EC 2.4.99.28, 3.4.16.4]
* Tola_2622: penicillin-binding protein 1A [K05366; EC 2.4.99.28, 3.4.16.4]
* Tola_2828: penicillin-binding protein 2 [K05515; EC 3.4.16.4]
* Tola_2833: serine-type D-Ala-D-Ala carboxypeptidase (penicillin-binding protein 5/6) [K07258; EC 3.4.16.4]
* Tola_2688: serine-type D-Ala-D-Ala carboxypeptidase/endopeptidase (penicillin-binding protein 4) [K07259; EC 3.4.16.4, 3.4.21.-]
* Tola_2022: 2-(all-trans-polyprenyl)phenol 6-hydroxylase (prephenate) accessory factor UbiT [K24843]

Modules complete in this genome
* Valine/isoleucine biosynthesis, pyruvate => valine / 2-oxobutanoate => isoleucine (M00019)
* Serine biosynthesis, glycerate-3P => serine (M00020)
* Cysteine biosynthesis, serine => cysteine (M00021)
* Shikimate pathway, phosphoenolpyruvate + erythrose-4P => chorismate (M00022)
* Tryptophan biosynthesis, chorismate => tryptophan (M00023)
* Phenylalanine biosynthesis, chorismate => phenylpyruvate => phenylalanine (M00024)
* Tyrosine biosynthesis, chorismate => HPP => tyrosine (M00025)
* Riboflavin biosynthesis, plants and bacteria, GTP => riboflavin/FMN/FAD (M00125)
* Tetrahydrofolate biosynthesis, GTP => THF (M00126)
* Fumarate reductase, prokaryotes (M00150)
* Histidine biosynthesis, PRPP => histidine (M00026)
* Ornithine biosynthesis, glutamate => ornithine (M00028)
* Thiamine biosynthesis, prokaryotes, AIR (+ DXP/tyrosine) => TMP/TPP (M00127)
* De novo purine biosynthesis, PRPP + glutamine => IMP (M00048)
* Adenine ribonucleotide biosynthesis, IMP => ADP,ATP (M00049)
* Guanine ribonucleotide biosynthesis, IMP => GDP,GTP (M00050)
* De novo pyrimidine biosynthesis, glutamine (+ PRPP) => UMP (M00051)
* Pyrimidine ribonucleotide biosynthesis, UMP => UDP/UTP,CDP/CTP (M00052)
* Deoxyribonucleotide biosynthesis, ADP/GDP/CDP/UDP => dATP/dGTP/dCTP/dUTP (M00053)
* beta-Oxidation, acyl-CoA synthesis (M00086)
* KDO2-lipid A biosynthesis, Raetz pathway, LpxL-LpxM type (M00060)
* CMP-KDO biosynthesis, ribulose-5P => CMP-KDO (M00063)
* ADP-LDmanHep biosynthesis, sedoheptulose-7P => ADP-LDmanHep (M00064)
* Cytochrome bd ubiquinol oxidase (M00153)
* NADH:quinone oxidoreductase, prokaryotes (M00144)
* Citrate cycle, first carbon oxidation, oxaloacetate => 2-oxoglutarate (M00010)
* Citrate cycle, second carbon oxidation, 2-oxoglutarate => oxaloacetate (M00011)
* Glycolysis, core module involving three-carbon compounds (M00002)
* Gluconeogenesis, oxaloacetate => fructose-6P (M00003)
* PRPP biosynthesis, ribose-5P => PRPP (M00005)
* Glycolysis (Embden-Meyerhof pathway), glucose => pyruvate (M00001)
* NAD biosynthesis, aspartate => quinolinate => NAD (M00115)
* Menaquinone biosynthesis, chorismate (+ polyprenyl-PP) => menaquinol (M00116)
* Ubiquinone biosynthesis, prokaryotes, chorismate (+ polyprenyl-PP) => ubiquinol (M00117)
* Glutathione biosynthesis, glutamate => glutathione (M00118)
* Pantothenate biosynthesis, valine/L-aspartate => pantothenate (M00119)
* Pentose phosphate pathway, non-oxidative phase, fructose-6P => ribose-5P (M00007)
* Citrate cycle (TCA cycle, Krebs cycle) (M00009)
* Proline biosynthesis, glutamate => proline (M00015)
* Lysine biosynthesis, succinyl-DAP pathway, aspartate => lysine (M00016)
* Methionine biosynthesis, aspartate => homoserine => methionine (M00017)
* Threonine biosynthesis, aspartate => homoserine => threonine (M00018)
* Coenzyme A biosynthesis, pantothenate => CoA (M00120)
* Heme biosynthesis, plants and bacteria, glutamate => heme (M00121)
* Cobalamin biosynthesis, cobyrinate a,c-diamide => cobalamin (M00122)
* Biotin biosynthesis, pimeloyl-ACP/CoA => biotin (M00123)
* Pyridoxal phosphate biosynthesis, erythrose-4P => pyridoxal-P (M00124)
* Assimilatory sulfate reduction, sulfate => H2S (M00176)
* UDP-Glc biosynthesis, Glc => UDP-Glc (M00549)
* Ascorbate degradation, ascorbate => D-xylulose-5P (M00550)
* Galactose degradation, Leloir pathway, galactose => alpha-D-glucose-1P (M00632)
* Cytochrome o ubiquinol oxidase (M00417)
* UDP-Gal biosynthesis, Gal => UDP-Gal (M00554)
* Isoleucine biosynthesis, threonine => 2-oxobutanoate => isoleucine (M00570)
* F-type ATPase, prokaryotes and chloroplasts (M00157)
* Phosphate acetyltransferase-acetate kinase pathway, acetyl-CoA => acetate (M00579)
* Leucine biosynthesis, 2-oxoisovalerate => 2-oxoisocaproate (M00432)
* Fatty acid biosynthesis, initiation (M00082)
* Fatty acid biosynthesis, elongation (M00083)
* CAM (Crassulacean acid metabolism), dark (M00168)
* Pyruvate oxidation, pyruvate => acetyl-CoA (M00307)
* Phosphatidylethanolamine (PE) biosynthesis, PA => PS => PE (M00093)
* Nitrogen fixation, nitrogen => ammonia (M00175)
* Arginine biosynthesis, ornithine => arginine (M00844)
* Siroheme biosynthesis, glutamyl-tRNA => siroheme (M00846)
* dTDP-L-Rha biosynthesis, Glc-1P => dTDP-L-Rha (M00793)
* Glycogen biosynthesis, glucose-1P => glycogen/starch (M00854)
* Lipoic acid biosynthesis, plants and bacteria, octanoyl-ACP => dihydrolipoyl-E2/H (M00881)
* Molybdenum cofactor biosynthesis, GTP => molybdenum cofactor (M00880)
* Pyrimidine deoxyribonucleotide biosynthesis, UDP => dTTP (M00938)
* UDP-GlcNAc biosynthesis, prokaryotes, Fru-6P => UDP-GlcNAc (M00909)
* Thiamine salvage pathway, HMP/HET => TMP (M00899)
* Ubiquinone biosynthesis, O2-independent, prokaryotes, chorismate (+ polyprenyl-PP) => ubiquinol (M00989)
* UDP-MurNAc biosynthesis, Fru-6P => UDP-MurNAc (M00995)
* GDP-L-Fuc biosynthesis, GDP-Man => GDP-L-Fuc (M01016)
* UDP-GlcA/GalA biosynthesis, UDP-Glc => UDP-GlcA => UDP-GalA (M00999)
* UDP-MurNAc biosynthesis, anhMurNAc => UDP-MurNAc (M00996)
* GDP-Man biosynthesis, Fru-6P => GDP-Man (M01000)

Related pathways
* Glycolysis / Gluconeogenesis; Citrate cycle (TCA cycle); Pentose phosphate pathway; Pentose and glucuronate interconversions; Fructose and mannose metabolism; Galactose metabolism; Ascorbate and aldarate metabolism; Fatty acid biosynthesis; Fatty acid degradation; Ubiquinone and other terpenoid-quinone biosynthesis; Oxidative phosphorylation; Arginine biosynthesis; Purine metabolism; Pyrimidine metabolism; Alanine, aspartate and glutamate metabolism; Glycine, serine and threonine metabolism; Monobactam biosynthesis; Cysteine and methionine metabolism; Valine, leucine and isoleucine degradation; Valine, leucine and isoleucine biosynthesis; Lysine biosynthesis; Lysine degradation; Arginine and proline metabolism; Carbapenem biosynthesis; Histidine metabolism; Tyrosine metabolism; Phenylalanine metabolism; Chlorocyclohexane and chlorobenzene degradation; Benzoate degradation; Fluorobenzoate degradation; Tryptophan metabolism; Phenylalanine, tyrosine and tryptophan biosynthesis; Novobiocin biosynthesis; beta-Alanine metabolism; Taurine and hypotaurine metabolism; Selenocompound metabolism; Cyanoamino acid metabolism; D-Amino acid metabolism; Glutathione metabolism; Starch and sucrose metabolism; Other glycan degradation; Amino sugar and nucleotide sugar metabolism; Streptomycin biosynthesis; Polyketide sugar unit biosynthesis; Acarbose and validamycin biosynthesis; Lipopolysaccharide biosynthesis; O-Antigen nucleotide sugar biosynthesis; O-Antigen repeat unit biosynthesis; Exopolysaccharide biosynthesis; Peptidoglycan biosynthesis; Teichoic acid biosynthesis; Glycerolipid metabolism; Inositol phosphate metabolism; Glycerophospholipid metabolism; Sphingolipid metabolism; Pyruvate metabolism; Toluene degradation; Chloroalkane and chloroalkene degradation; Naphthalene degradation; Aminobenzoate degradation; Glyoxylate and dicarboxylate metabolism; Nitrotoluene degradation; Propanoate metabolism; Styrene degradation; Butanoate metabolism; C5-Branched dibasic acid metabolism; One carbon pool by folate; Methane metabolism; Carbon fixation by Calvin cycle; Other carbon fixation pathways; Thiamine metabolism; Riboflavin metabolism; Vitamin B6 metabolism; Nicotinate and nicotinamide metabolism; Pantothenate and CoA biosynthesis; Biotin metabolism; Lipoic acid metabolism; Folate biosynthesis; Atrazine degradation; Porphyrin metabolism; Terpenoid backbone biosynthesis; Carotenoid biosynthesis; Nitrogen metabolism; Sulfur metabolism; Degradation of flavonoids; Biosynthesis of various plant secondary metabolites; Biosynthesis of unsaturated fatty acids
